Pathway: Fatty acid metabolism - Bacillus paramobilis
KEGG pathway bpam01212
Organism: Bacillus paramobilis (Prokaryotes > Bacteria > Bacilli > Bacillus)
The steps and any description are KEGG's general ones. This genome's genes are matched to them by orthology.
Only part of this genome's gene assignments is listed here.
Class: Pathway map

Fatty acid biosynthesis, elongation (module M00083, complete in this genome)
1. Acetyl-[acyl-carrier protein] + Malonyl-[acyl-carrier protein] => Acetoacetyl-[acp]. Acetyl-[acyl-carrier protein] + Malonyl-[acyl-carrier protein] <=> Acetoacetyl-[acp] + CO2 + Acyl-carrier protein (R04355, EC 2.3.1.179). Catalysed by 3-oxoacyl-[acyl-carrier-protein] synthase II: fabF (AABL52_20965).
2. Acetoacetyl-[acp] => (3R)-3-Hydroxybutanoyl-[acyl-carrier protein]. (3R)-3-Hydroxybutanoyl-[acyl-carrier protein] + NADP+ <=> Acetoacetyl-[acp] + NADPH + H+ (R04533, EC 1.1.1.100). Catalysed by 3-oxoacyl-[acyl-carrier protein] reductase: AABL52_10840.
3. (3R)-3-Hydroxybutanoyl-[acyl-carrier protein] => But-2-enoyl-[acyl-carrier protein]. Reaction R04428.
4. But-2-enoyl-[acyl-carrier protein] => Butyryl-[acp]. Butyryl-[acp] + NAD+ <=> But-2-enoyl-[acyl-carrier protein] + NADH + H+ (R04429, EC 1.3.1.9). Catalysed by enoyl-[acyl-carrier protein] reductase I: fabI (AABL52_20755). Alternatively: Butyryl-[acp] + NADP+ <=> But-2-enoyl-[acyl-carrier protein] + NADPH + H+ (R04430, EC 1.3.1.10). Catalysed by enoyl-[acyl-carrier protein] reductase I: fabI.
5. Butyryl-[acp] + Malonyl-[acyl-carrier protein] => 3-Oxohexanoyl-[acp]. Butyryl-[acp] + Malonyl-[acyl-carrier protein] <=> 3-Oxohexanoyl-[acp] + CO2 + Acyl-carrier protein (R04952, EC 2.3.1.179). Catalysed by 3-oxoacyl-[acyl-carrier-protein] synthase II: fabF.
6. 3-Oxohexanoyl-[acp] => (3R)-3-Hydroxyhexanoyl-[acyl-carrier protein]. (3R)-3-Hydroxyhexanoyl-[acyl-carrier protein] + NADP+ <=> 3-Oxohexanoyl-[acp] + NADPH + H+ (R04953, EC 1.1.1.100). Catalysed by 3-oxoacyl-[acyl-carrier protein] reductase: AABL52_10840.
7. (3R)-3-Hydroxyhexanoyl-[acyl-carrier protein] => trans-Hex-2-enoyl-[acp]. Reaction R04954.
8. trans-Hex-2-enoyl-[acp] => Hexanoyl-[acp]. Hexanoyl-[acp] + NAD+ <=> trans-Hex-2-enoyl-[acp] + NADH + H+ (R04955, EC 1.3.1.9). Catalysed by enoyl-[acyl-carrier protein] reductase I: fabI. Alternatively: Hexanoyl-[acp] + NADP+ <=> trans-Hex-2-enoyl-[acp] + NADPH + H+ (R04956, EC 1.3.1.10). Catalysed by enoyl-[acyl-carrier protein] reductase I: fabI.
9. Hexanoyl-[acp] + Malonyl-[acyl-carrier protein] => 3-Oxooctanoyl-[acp]. Hexanoyl-[acp] + Malonyl-[acyl-carrier protein] <=> 3-Oxooctanoyl-[acp] + CO2 + Acyl-carrier protein (R04957, EC 2.3.1.179). Catalysed by 3-oxoacyl-[acyl-carrier-protein] synthase II: fabF.
10. 3-Oxooctanoyl-[acp] => (3R)-3-Hydroxyoctanoyl-[acyl-carrier protein]. (3R)-3-Hydroxyoctanoyl-[acyl-carrier protein] + NADP+ <=> 3-Oxooctanoyl-[acp] + NADPH + H+ (R04536, EC 1.1.1.100). Catalysed by 3-oxoacyl-[acyl-carrier protein] reductase: AABL52_10840.
11. (3R)-3-Hydroxyoctanoyl-[acyl-carrier protein] => trans-Oct-2-enoyl-[acp]. Reaction R04537.
12. trans-Oct-2-enoyl-[acp] => Octanoyl-[acp]. Octanoyl-[acp] + NAD+ <=> trans-Oct-2-enoyl-[acp] + NADH + H+ (R04958, EC 1.3.1.9). Catalysed by enoyl-[acyl-carrier protein] reductase I: fabI. Alternatively: Octanoyl-[acp] + NADP+ <=> trans-Oct-2-enoyl-[acp] + NADPH + H+ (R04959, EC 1.3.1.10). Catalysed by enoyl-[acyl-carrier protein] reductase I: fabI.
13. Octanoyl-[acp] + Malonyl-[acyl-carrier protein] => 3-Oxodecanoyl-[acp]. Octanoyl-[acp] + Malonyl-[acyl-carrier protein] <=> 3-Oxodecanoyl-[acp] + CO2 + Acyl-carrier protein (R04960, EC 2.3.1.179). Catalysed by 3-oxoacyl-[acyl-carrier-protein] synthase II: fabF.
14. 3-Oxodecanoyl-[acp] => (3R)-3-Hydroxydecanoyl-[acyl-carrier protein]. (3R)-3-Hydroxydecanoyl-[acyl-carrier protein] + NADP+ <=> 3-Oxodecanoyl-[acp] + NADPH (R04534, EC 1.1.1.100). Catalysed by 3-oxoacyl-[acyl-carrier protein] reductase: AABL52_10840.
15. (3R)-3-Hydroxydecanoyl-[acyl-carrier protein] => trans-Dec-2-enoyl-[acp]. Reaction R04535.
16. trans-Dec-2-enoyl-[acp] => Decanoyl-[acp]. Decanoyl-[acp] + NAD+ <=> trans-Dec-2-enoyl-[acp] + NADH + H+ (R04961, EC 1.3.1.9). Catalysed by enoyl-[acyl-carrier protein] reductase I: fabI. Alternatively: Decanoyl-[acp] + NADP+ <=> trans-Dec-2-enoyl-[acp] + NADPH + H+ (R04962, EC 1.3.1.10). Catalysed by enoyl-[acyl-carrier protein] reductase I: fabI.
17. Decanoyl-[acp] + Malonyl-[acyl-carrier protein] => 3-Oxododecanoyl-[acp]. Decanoyl-[acp] + Malonyl-[acyl-carrier protein] <=> 3-Oxododecanoyl-[acp] + CO2 + Acyl-carrier protein (R04963, EC 2.3.1.179). Catalysed by 3-oxoacyl-[acyl-carrier-protein] synthase II: fabF.
18. 3-Oxododecanoyl-[acp] => (3R)-3-Hydroxydodecanoyl-[acyl-carrier protein]. (3R)-3-Hydroxydodecanoyl-[acyl-carrier protein] + NADP+ <=> 3-Oxododecanoyl-[acp] + NADPH + H+ (R04964, EC 1.1.1.100). Catalysed by 3-oxoacyl-[acyl-carrier protein] reductase: AABL52_10840.
19. (3R)-3-Hydroxydodecanoyl-[acyl-carrier protein] => trans-Dodec-2-enoyl-[acp]. Reaction R04965.
20. trans-Dodec-2-enoyl-[acp] => Dodecanoyl-[acyl-carrier protein]. Dodecanoyl-[acyl-carrier protein] + NAD+ <=> trans-Dodec-2-enoyl-[acp] + NADH + H+ (R04724, EC 1.3.1.9). Catalysed by enoyl-[acyl-carrier protein] reductase I: fabI. Alternatively: Dodecanoyl-[acyl-carrier protein] + NADP+ <=> trans-Dodec-2-enoyl-[acp] + NADPH + H+ (R04725, EC 1.3.1.10). Catalysed by enoyl-[acyl-carrier protein] reductase I: fabI.
21. Dodecanoyl-[acyl-carrier protein] + Malonyl-[acyl-carrier protein] => 3-Oxotetradecanoyl-[acp]. Dodecanoyl-[acyl-carrier protein] + Malonyl-[acyl-carrier protein] <=> 3-Oxotetradecanoyl-[acp] + CO2 + Acyl-carrier protein (R04726, EC 2.3.1.179). Catalysed by 3-oxoacyl-[acyl-carrier-protein] synthase II: fabF.
22. 3-Oxotetradecanoyl-[acp] => (3R)-3-Hydroxytetradecanoyl-[acyl-carrier protein]. (3R)-3-Hydroxytetradecanoyl-[acyl-carrier protein] + NADP+ <=> 3-Oxotetradecanoyl-[acp] + NADPH + H+ (R04566, EC 1.1.1.100). Catalysed by 3-oxoacyl-[acyl-carrier protein] reductase: AABL52_10840.
23. (3R)-3-Hydroxytetradecanoyl-[acyl-carrier protein] => trans-Tetradec-2-enoyl-[acp]. Reaction R04568.
24. trans-Tetradec-2-enoyl-[acp] => Tetradecanoyl-[acp]. Tetradecanoyl-[acp] + NAD+ <=> trans-Tetradec-2-enoyl-[acp] + NADH + H+ (R04966, EC 1.3.1.9). Catalysed by enoyl-[acyl-carrier protein] reductase I: fabI. Alternatively: Tetradecanoyl-[acp] + NADP+ <=> trans-Tetradec-2-enoyl-[acp] + NADPH + H+ (R04967, EC 1.3.1.10). Catalysed by enoyl-[acyl-carrier protein] reductase I: fabI.
25. Tetradecanoyl-[acp] + Malonyl-[acyl-carrier protein] => 3-Oxohexadecanoyl-[acp]. Tetradecanoyl-[acp] + Malonyl-[acyl-carrier protein] <=> 3-Oxohexadecanoyl-[acp] + CO2 + Acyl-carrier protein (R04968, EC 2.3.1.179). Catalysed by 3-oxoacyl-[acyl-carrier-protein] synthase II: fabF.
26. 3-Oxohexadecanoyl-[acp] => (3R)-3-Hydroxypalmitoyl-[acyl-carrier protein]. (3R)-3-Hydroxypalmitoyl-[acyl-carrier protein] + NADP+ <=> 3-Oxohexadecanoyl-[acp] + NADPH + H+ (R04543, EC 1.1.1.100). Catalysed by 3-oxoacyl-[acyl-carrier protein] reductase: AABL52_10840.
27. (3R)-3-Hydroxypalmitoyl-[acyl-carrier protein] => trans-Hexadec-2-enoyl-[acp]. Reaction R04544.
28. trans-Hexadec-2-enoyl-[acp] => Hexadecanoyl-[acp]. Hexadecanoyl-[acp] + NAD+ <=> trans-Hexadec-2-enoyl-[acp] + NADH + H+ (R04969, EC 1.3.1.9). Catalysed by enoyl-[acyl-carrier protein] reductase I: fabI. Alternatively: Hexadecanoyl-[acp] + NADP+ <=> trans-Hexadec-2-enoyl-[acp] + NADPH + H+ (R04970, EC 1.3.1.10). Catalysed by enoyl-[acyl-carrier protein] reductase I: fabI.

Further reactions
Hexanoyl-CoA => trans-Hex-2-enoyl-CoA. Hexanoyl-CoA + FAD <=> trans-Hex-2-enoyl-CoA + FADH2 (R04751, EC 1.3.8.1). Catalysed by butyryl-CoA dehydrogenase: acdA (AABL52_00825).
Butanoyl-CoA <=> Crotonoyl-CoA. Butanoyl-CoA + FAD <=> FADH2 + Crotonoyl-CoA (R01175, EC 1.3.8.1). Catalysed by butyryl-CoA dehydrogenase: acdA.
Acetyl-CoA => Malonyl-CoA. ATP + Acetyl-CoA + HCO3- <=> ADP + Orthophosphate + Malonyl-CoA (R00742, EC 6.4.1.2). Catalysed by acetyl-CoA carboxylase carboxyl transferase subunit beta: accD (AABL52_04530); acetyl-CoA carboxylase biotin carboxyl carrier protein: accB (AABL52_06525).
Hexadecanoic acid => Palmitoyl-CoA. ATP + Hexadecanoic acid + CoA <=> AMP + Palmitoyl-CoA + Diphosphate (R01280, EC 6.2.1.3). Catalysed by long-chain-fatty-acid---CoA ligase: AABL52_04895.
Hexadecanoyl-[acp] => 3-Oxostearoyl-[acp]. Hexadecanoyl-[acp] + Malonyl-[acyl-carrier protein] <=> 3-Oxostearoyl-[acp] + Acyl-carrier protein + CO2 (R07762, EC 2.3.1.179). Catalysed by 3-oxoacyl-[acyl-carrier-protein] synthase II: fabF.
3-Oxostearoyl-[acp] => (3R)-3-Hydroxyoctadecanoyl-[acyl-carrier protein]. 3-Oxostearoyl-[acp] + NADPH + H+ <=> (3R)-3-Hydroxyoctadecanoyl-[acyl-carrier protein] + NADP+ (R07763, EC 1.1.1.100). Catalysed by 3-oxoacyl-[acyl-carrier protein] reductase: AABL52_10840.
(2E)-Octadecenoyl-[acp] => Octadecanoyl-[acyl-carrier protein]. (2E)-Octadecenoyl-[acp] + NADH + H+ <=> Octadecanoyl-[acyl-carrier protein] + NAD+ (R07765, EC 1.3.1.9). Catalysed by enoyl-[acyl-carrier protein] reductase I: fabI.

Modules complete in this genome
beta-Oxidation, acyl-CoA synthesis (M00086)
Fatty acid biosynthesis, elongation (M00083)
